55565.0 (lanl/friendlyNets): Purine metabolism
Organism: Actinomyces graevenitzii
55 reactions and 39 genes.
The model file names no subsystems; reactions are grouped by the subsystem or pathway that their identifiers have in BiGG, VMH, KEGG or MetaCyc, so a group may be only a fragment of its pathway.

reaction | equation | compartment | EC | gene rule | PMID
XTP pyrophosphohydrolase | XTP + H2O → XMP + PPi + 2 H+ | cytosol | 3.6.1.-, 3.6.1.19, 3.6.1.66 | UQF79172.1 | -
Xanthosine-5'-phosphate:L-glutamine amido-ligase (AMP-forming) | H2O + ATP + L-Glutamine + XMP → PPi + AMP + L-Glutamate + 3 H+ + GMP | cytosol | 6.3.5.2 | UQF79377.1 or UQF79377.1 | -
Guanosine 5'-monophosphate phosphohydrolase | GMP + H2O → Guanosine + Phosphate | cytosol | 3.1.3.5 | UQF79531.1 | -
ATP:GMP phosphotransferase | ATP + H+ + GMP ⇌ ADP + GDP | cytosol | 2.7.4.8 | UQF80500.1 | -
Xanthosine 5'-phosphate phosphohydrolase | H2O + XMP → Xanthosine + Phosphate | cytosol | 3.1.3.5 | UQF79531.1 | -
IMP:NAD+ oxidoreductase | H2O + NAD + IMP ⇌ NADH + H+ + XMP | cytosol | 1.1.1.205 | UQF79403.1 | -
guanosine-3',5'-bis(diphosphate) 3'-diphosphohydrolase | Guanosine 3',5'-bis(diphosphate) + H2O → GDP + PPi | cytosol | 3.1.7.2 | UQF80473.1 | -
ATP:AMP phosphotransferase | ATP + AMP + H+ ⇌ 2 ADP | cytosol | 2.7.4.3 | UQF79439.1 | -
2'-Deoxyguanosine 5'-monophosphate phosphohydrolase | dGMP + H2O → Deoxyguanosine + Phosphate | cytosol | 3.1.3.5 | UQF79531.1 | -
2'-Deoxyguanosine 5'-triphosphate:oxydized-thioredoxin 2'-oxidoreductase | GTP + trdrd → H2O + dGTP + trdox | cytosol | 1.17.4.2 | UQF80596.1 | -
dGTP:pyruvate 2-O-phosphotransferase | dGTP + Pyruvate ⇌ dGDP + Phosphoenolpyruvate + H+ | cytosol | 2.7.1.40 | UQF80414.1 | -
dATP:pyruvate 2-O-phosphotransferase | Pyruvate + dATP ⇌ Phosphoenolpyruvate + H+ + dADP | cytosol | 2.7.1.40 | UQF80414.1 | -
ATP:dAMP phosphotransferase | dAMP + ATP + H+ ⇌ ADP + dADP | cytosol | 2.7.4.11, 2.7.4.3 | UQF79439.1 | -
ATP:dADP phosphotransferase | ATP + dADP ⇌ ADP + dATP | cytosol | 2.7.4.6 | UQF80354.1 | -
ATP:(d)GMP phosphotransferase | ATP + H+ + dGMP ⇌ ADP + dGDP | cytosol | 2.7.4.12, 2.7.4.8 | UQF80500.1 | -
ATP:dGDP phosphotransferase | ATP + dGDP ⇌ ADP + dGTP | cytosol | 2.7.4.6 | UQF80354.1 | -
Adenosine ribohydrolase | Adenosine + H2O ⇌ D-Ribose + Adenine | cytosol | 3.2.2.1, 3.2.2.7, 3.2.2.8 | UQF79894.1 | -
Inosine ribohydrolase | H2O + Inosine ⇌ D-Ribose + HYXN | cytosol | 3.2.2.1, 3.2.2.2, 3.2.2.8 | UQF79894.1 | -
IMP:diphosphate phospho-D-ribosyltransferase | PRPP + HYXN → IMP + PPi + H+ | cytosol | 2.4.2.8 | UQF79479.1 | -
IMP:L-aspartate ligase (GDP-forming) | GTP + L-Aspartate + IMP → Phosphate + GDP + 2 H+ + Adenylosuccinate | cytosol | 6.3.4.4 | UQF79897.1 | -
N6-(1,2-dicarboxyethyl)AMP AMP-lyase (fumarate-forming) | Adenylosuccinate ⇌ Fumarate + AMP | cytosol | 4.3.2.2 | UQF79788.1 or UQF79788.1 | -
1-(5'-Phosphoribosyl)-5-amino-4-(N-succinocarboxamide)-imidazole AMP-lyase | SAICAR ⇌ H+ + Fumarate + AICAR | cytosol | 4.3.2.2 | UQF79788.1 | -
1-(5'-Phosphoribosyl)-5-amino-4-imidazolecarboxamide:pyrophosphate phosphoribosyltransferase | AICAR + PPi + H+ ⇌ 5-Amino-4-imidazolecarboxyamide + PRPP | cytosol | 2.4.2.7 | UQF80471.1 | -
AMP:diphosphate phospho-D-ribosyltransferase | PRPP + Adenine → PPi + AMP + H+ | cytosol | 2.4.2.7, 2.4.2.8 | UQF80471.1 | -
5-phosphoribosylamine:diphosphate phospho-alpha-D-ribosyltransferase (glutamate-amidating) | H2O + L-Glutamine + PRPP → 5-Phosphoribosylamine + PPi + L-Glutamate + H+ | cytosol | 2.4.2.14 | UQF79931.1 | -
5-Phospho-D-ribosylamine:glycine ligase (ADP-forming) | ATP + Glycine + 5-Phosphoribosylamine → ADP + Phosphate + H+ + GAR | cytosol | 6.3.4.13 | UQF79919.1 | -
10-Formyltetrahydrofolate:5'-phosphoribosylglycinamide formyltransferase | 10-Formyltetrahydrofolate + GAR ⇌ H+ + Tetrahydrofolate + N-Formyl-GAR | cytosol | 2.1.2.2 | UQF80263.1 | -
10-Formyltetrahydrofolate:5'-phosphoribosyl-5-amino-4-imidazolecarboxamide formyltransferase | 10-Formyltetrahydrofolate + AICAR ⇌ Tetrahydrofolate + FAICAR | cytosol | 2.1.2.3 | UQF80264.1 | -
IMP 1,2-hydrolase (decyclizing) | H2O + IMP ⇌ FAICAR | cytosol | 2.1.2.3, 3.5.4.10 | UQF80264.1 | -
5'-Phosphoribosylformylglycinamide:L-glutamine amido-ligase (ADP-forming) | H2O + ATP + L-Glutamine + N-Formyl-GAR → ADP + Phosphate + L-Glutamate + H+ + 5'-Phosphoribosylformylglycinamidine | cytosol | 6.3.5.3 | UQF79925.1 and UQF79923.1 and UQF79922.1 | -
2-(Formamido)-N1-(5-phosphoribosyl)acetamidine cyclo-ligase (ADP-forming) | 5'-Phosphoribosylformylglycinamidine + ATP → AIR + ADP + Phosphate + H+ | cytosol | 6.3.3.1 | UQF79932.1 | -
5-amino-1-(5-phospho-D-ribosyl)imidazole:carbon-dioxide ligase (ADP-forming) | ATP + H2CO3 + AIR → ADP + Phosphate + H+ + 5-phosphoribosyl-5-carboxyaminoimidazole | cytosol | 6.3.4.18 | UQF80155.1 | -
5-carboxyamino-1-(5-phospho-D-ribosyl)imidazole carboxymutase | 5-phosphoribosyl-5-carboxyaminoimidazole ⇌ 5'-Phosphoribosyl-4-carboxy-5-aminoimidazole | cytosol | 5.4.99.18 | UQF80537.1 | -
1-(5-Phosphoribosyl)-5-amino-4-carboxyimidazole:L-aspartate ligase (ADP-forming) | 5'-Phosphoribosyl-4-carboxy-5-aminoimidazole + ATP + L-Aspartate → SAICAR + ADP + Phosphate + H+ | cytosol | 6.3.2.6 | UQF79920.1 | -
GMP:diphosphate 5-phospho-alpha-D-ribosyltransferase | Guanine + PRPP → PPi + H+ + GMP | cytosol | 2.4.2.22, 2.4.2.7, 2.4.2.8 | UQF79479.1 or UQF80544.1 | -
XMP:pyrophosphate phosphoribosyltransferase | XAN + PRPP → PPi + H+ + XMP | cytosol | 2.4.2.22, 2.4.2.8 | UQF80544.1 | -
Inosine 5'-monophosphate phosphohydrolase | H2O + IMP → Inosine + Phosphate | cytosol | 3.1.3.5, 3.1.3.99 | UQF79531.1 | -
ATP:GDP phosphotransferase | ATP + GDP ⇌ ADP + GTP | cytosol | 2.7.4.6 | UQF80354.1 | -
P1,P4-bis(5'-adenosyl)-tetraphosphate adenylohydrolase | AppppA + H2O ⇌ ATP + AMP + H+ | cytosol | 3.6.1.17, 3.6.1.61 | UQF79684.1 | -
ATP:IDP phosphotransferase | IDP + ATP ⇌ ADP + ITP | cytosol | 2.7.4.6 | UQF80354.1 | -
Inosine 5'-triphosphate pyrophosphohydrolase | ITP + H2O → PPi + 2 H+ + IMP | cytosol | 3.6.1.-, 3.6.1.19, 3.6.1.8 | UQF79172.1 | -
ADPribose ribophosphohydrolase | ADPribose + H2O → AMP + 2 H+ + ribose-5-phosphate | cytosol | 3.6.1.-, 3.6.1.13, 3.6.1.21 | UQF79247.1 | -
2'-Deoxyadenosine 5'-diphosphate:oxidized-thioredoxin 2'-oxidoreductase | ADP + trdrd → H2O + dADP + trdox | cytosol | 1.17.4.1 | UQF79669.1 and UQF79670.1 | -
GTP:pyruvate 2-O-phosphotransferase | Pyruvate + GTP → GDP + Phosphoenolpyruvate + H+ | cytosol | 2.7.1.40 | UQF80414.1 | -
ATP:GTP 3'-diphosphotransferase | ATP + GTP → Guanosine 5'-triphosphate,3'-diphosphate + AMP + 2 H+ | cytosol | 2.7.6.5 | UQF80473.1 | -
ATP diphosphate-lyase (cyclizing; 3',5'-cyclic-AMP-forming) | ATP → cAMP + PPi + H+ | cytosol | 4.6.1.1 | UQF79751.1 or UQF80150.1 or UQF79829.1 | -
GTP phosphohydrolase (vesicle-releasing) | H2O + GTP → Phosphate + GDP + H+ | cytosol | 3.6.1.15, 3.6.1.5, 3.6.5.1 | UQF80238.1 or UQF80347.1 | -
2'-Deoxyadenosine 5'-monophosphate phosphohydrolase | H2O + dAMP → Deoxyadenosine + Phosphate | cytosol | 3.1.3.5 | UQF79531.1 | -
Deoxyadenosine aminohydrolase | H2O + H+ + Deoxyadenosine → Deoxyinosine + NH3 | cytosol | 3.5.4.4 | UQF79833.1 | -
2'-Deoxyguanosine 5'-diphosphate:oxidized-thioredoxin 2'-oxidoreductase | GDP + trdrd → H2O + dGDP + trdox | cytosol | 1.17.4.1 | (UQF79669.1 and UQF79670.1) or UQF79688.1 | -
ATP:carbamate phosphotransferase | ATP + CO2 + NH3 ⇌ ADP + 2 H+ + Carbamoylphosphate | cytosol | 2.7.2.2 | UQF79310.1 | -
2'-Deoxyinosine-5'-triphosphate pyrophosphohydrolase | dITP + H2O → dIMP + PPi + 2 H+ | cytosol | 3.6.1.-, 3.6.1.19 | UQF79172.1 | -
Adenosine aminohydrolase | H2O + H+ + Adenosine → NH3 + Inosine | cytosol | 3.5.4.4 | UQF79833.1 | -
2'-Deoxyadenosine 5'-triphosphate:oxydized-thioredoxin 2'-oxidoreductase | ATP + trdrd → H2O + dATP + trdox | cytosol | 1.17.4.2 | UQF80596.1 | -
rxn04457 | 5-Hydroxy-2-oxo-4-ureido-2,5-dihydro-1H-imidazole-5-carboxylate → (R)-Allantoin + CO2 | cytosol | - | - | -